AGORA2 Escherichia coli MS 146 1: Inositol phosphate metabolism
Organism: Escherichia coli MS 146 1
11 reactions and 10 genes.

reaction | equation | compartment | EC | gene rule | PMID
HMR_6549: 1-Phosphatidyl-1D-Myo-Inositol-3, 4-Bisphosphate 4-Phosphohydrolase | H2O + 1-phosphatidyl-1D-myo-inositol 3,4-bisphosphate(5-) => 1-phosphatidyl-1D-myo-inositol 3-phosphate(3-) + phosphate | cytosol | 3.1.3.66 | HMPREF9543_RS07740 | -
MI145PK: Inositol-1, 4, 5-Trisphosphate 3-Kinase | ATP + 1D-myo-inositol 1,4,5-trisphosphate(6-) => ADP + H+ + 1D-myo-inositol 1,3,4,5-tetrakisphosphate(8-) | cytosol | - | WP_000570539.1 or HMPREF9543_RS21350 | -
MI1345PP: Inositol-1, 3, 4, 5-Trisphosphate 5-Phosphatase | H2O + 1D-myo-inositol 1,3,4,5-tetrakisphosphate(8-) => 1D-myo-inositol 1,3,4-trisphosphate(6-) + phosphate | cytosol | - | WP_000589409.1 | -
MI145PP: Inositol-1, 4, 5-Trisphosphate 5-Phosphatase | H2O + 1D-myo-inositol 1,4,5-trisphosphate(6-) => (1R,2R,3R,4R,5R,6S)-2,3,5,6-tetrahydroxy-4-(phosphonatooxy)cyclohexyl phosphate + phosphate | cytosol | - | WP_000589409.1 | -
MI1PP: Myo-Inositol 1-Phosphatase | H2O + 1D-myo-inositol 1-phosphate(2-) => myo-inositol + phosphate | cytosol | 3.1.3.25 | HMPREF9543_RS01215 | -
MI34PP: Inositol-3, 4-Bisphosphate 4-Phosphatase | H2O + 1D-myo-Inositol 3,4-bisphosphate => 1D-myo-inositol 3-phosphate(2-) + phosphate | cytosol | 3.1.3.66 | HMPREF9543_RS07740 | -
MI3PP: Myo-Inositol 3-Phosphatase | H2O + 1D-myo-inositol 3-phosphate(2-) => myo-inositol + phosphate | cytosol | 3.1.3.25 | HMPREF9543_RS01215 | -
MI4PP: Myo-Inositol 4-Phosphatase | H2O + 1D-myo-inositol 4-phosphate(2-) => myo-inositol + phosphate | cytosol | 3.1.3.25 | HMPREF9543_RS01215 | -
MINOHPPH: myo-Inositol-hexakisphosphate 6-phosphohydrolase | H2O + myo-inositol hexakisphosphate(12-) <=> myo-inositol 1,3,4,5,6-pentakisphosphate(10-) + phosphate | cytosol | - | WP_001132959.1 or HMPREF9543_RS06805 | -
PITPPH: Phosphatidylinositol-3,4,5-trisphosphate 3-phosphohydrolase | H2O + 1-phosphatidyl-1D-myo-inositol 3,4,5-trisphosphate(7-) <=> phosphatidylinositol 4,5-bisphosphate + phosphate | cytosol | - | WP_000491496.1 | -
PMIPPT: ATP:1-phosphatidyl-1D-myo-inositol-4-phosphate 5-phosphotransferase | ATP + 1-phosphatidyl-1D-myo-inositol 4-phosphate(3-) <=> ADP + H+ + phosphatidylinositol 4,5-bisphosphate | cytosol | - | WP_000193393.1 or WP_000818618.1 | -